Cardiolipin Biosynthesis CL(22:6(4Z,7Z,10Z,13Z,16Z,19Z)/16:0/18:2(9Z,12Z)/16:1(9Z)) (SMP0683865)

Organism: Rattus norvegicus
Category: Metabolite Pathway / Metabolic
Propagated by homology from SMP02342

Description
Cardiolipin (CL) is an important component of the inner mitochondrial membrane where it constitutes about 20% of the total lipid composition. It is essential for the optimal function of numerous enzymes that are involved in mitochondrial energy metabolism (Wikipedia). Cardiolipin biosynthesis occurs mainly in the mitochondria, but there also exists an alternative synthesis route for CDP-diacylglycerol that takes place in the endoplasmic reticulum. This second route may supplement this pathway. All membrane-localized enzymes are coloured dark green in the image. First, dihydroxyacetone phosphate (or glycerone phosphate) from glycolysis is used by the cytosolic enzyme glycerol-3-phosphate dehydrogenase [NAD(+)] to synthesize sn-glycerol 3-phosphate. Second, the mitochondrial outer membrane enzyme glycerol-3-phosphate acyltransferase esterifies an acyl-group to the sn-1 position of sn-glycerol 3-phosphate to form 1-acyl-sn-glycerol 3-phosphate (lysophosphatidic acid or LPA). Third, the enzyme 1-acyl-sn-glycerol-3-phosphate acyltransferase converts LPA into phosphatidic acid (PA or 1,2-diacyl-sn-glycerol 3-phosphate) by esterifying an acyl-group to the sn-2 position of the glycerol backbone. PA is then transferred to the inner mitochondrial membrane to continue cardiolipin synthesis. Fourth, magnesium-dependent phosphatidate cytidylyltransferase catalyzes the conversion of PA into CDP-diacylglycerol. Fifth, CDP-diacylglycerol--glycerol-3-phosphate 3-phosphatidyltransferase synthesizes phosphatidylglycerophosphate (PGP). Sixth, phosphatidylglycerophosphatase and protein-tyrosine phosphatase dephosphorylates PGP to form phosphatidylglycerol (PG). Last, cardiolipin synthase catalyzes the synthesis of cardiolipin by transferring a phosphatidyl group from a second CDP-diacylglycerol to PG. It requires a divalent metal cation cofactor.

References
PMID 15057822, PMID 22673903, PMID 15489334, PMID 15632090